A KEGG organism pathway
Organism: Pseudarthrobacter sp. NIBRBAC000502770 (Prokaryotes > Bacteria > Actinomycetota > Pseudarthrobacter)
Genes are placed on KEGG's reference pathway by orthology. The organism may not use every step.
Only part of this genome's gene assignments is listed here.

Genes
arsA (NIBR502770_13880): arsenite/tail-anchored protein-transporting ATPase [K01551; EC 7.3.2.7, 7.3.-.-]
ffs (NIBR502770_20860): signal recognition particle 4.5S RNA [K01983]
secE (NIBR502770_12540): preprotein translocase subunit SecE [K03073]
secF (NIBR502770_08460): preprotein translocase subunit SecF [K03074]
secG (NIBR502770_07495): preprotein translocase subunit SecG [K03075]
secY (NIBR502770_12345): preprotein translocase subunit SecY [K03076]
ftsY (NIBR502770_09505): fused signal recognition particle receptor [K03110]
tatC (NIBR502770_07960): sec-independent protein translocase protein TatC [K03118]
yajC (NIBR502770_08470): preprotein translocase subunit YajC [K03210]

Name of this pathway: Protein export - Pseudarthrobacter sp. NIBRBAC000502770
KEGG pathway psnb03060
Class: Genetic Information Processing > Folding, sorting and degradation
